A KEGG organism pathway
Organism: Clostridium botulinum A3 Loch Maree (Prokaryotes > Bacteria > Clostridia > Clostridium)
Derived from the reference map by orthology, which does not show that the pathway is active here.

Reaction sequence 1
Step 1: Tetrahydrofolate <=> 5,10-Methylenetetrahydrofolate. 5,10-Methylenetetrahydrofolate + Glycine + H2O <=> Tetrahydrofolate + L-Serine (R00945, EC 2.1.2.1). Catalysed by glycine hydroxymethyltransferase: glyA (CLK_1980).
Step 2: 5,10-Methylenetetrahydrofolate <=> 5,10-Methenyltetrahydrofolate. 5,10-Methylenetetrahydrofolate + NADP+ <=> 5,10-Methenyltetrahydrofolate + NADPH (R01220, EC 1.5.1.5). Catalysed by methylenetetrahydrofolate dehydrogenase (NADP+) / methenyltetrahydrofolate cyclohydrolase: folD (CLK_0607).
Step 3: 5,10-Methenyltetrahydrofolate <=> 10-Formyltetrahydrofolate. 5,10-Methenyltetrahydrofolate + H2O <=> 10-Formyltetrahydrofolate + H+ (R01655, EC 3.5.4.9). Catalysed by methylenetetrahydrofolate dehydrogenase (NADP+) / methenyltetrahydrofolate cyclohydrolase: folD; methenyltetrahydrofolate cyclohydrolase: CLK_0606.
Step 4: 10-Formyltetrahydrofolate <=> Tetrahydrofolate. Tetrahydrofolate + Formate + ATP <=> ADP + Orthophosphate + 10-Formyltetrahydrofolate (R00943, EC 6.3.4.3). Catalysed by formate--tetrahydrofolate ligase: fhs (CLK_2988).

Further reactions
L-Methionine => S-Adenosyl-L-methionine. Orthophosphate + Diphosphate + S-Adenosyl-L-methionine <=> ATP + L-Methionine + H2O (R00177, EC 2.5.1.6). Catalysed by S-adenosylmethionine synthetase: metK (CLK_3346).
5-Methyltetrahydrofolate <=> Tetrahydrofolate. 5-Methyltetrahydrofolate + L-Homocysteine <=> Tetrahydrofolate + L-Methionine (R00946, EC 2.1.1.13). Catalysed by 5-methyltetrahydrofolate--homocysteine methyltransferase: CLK_1087.
Tetrahydrofolate <=> 5,10-Methylenetetrahydrofolate. [Protein]-S8-aminomethyldihydrolipoyllysine + Tetrahydrofolate <=> Dihydrolipoylprotein + 5,10-Methylenetetrahydrofolate + Ammonia (R04125, EC 2.1.2.10). Catalysed by glycine cleavage system T protein (aminomethyltransferase): gcvT (CLK_0097).
5,10-Methylenetetrahydrofolate <=> Dihydrofolate. dUMP + 5,10-Methylenetetrahydrofolate <=> Dihydrofolate + dTMP (R02101, EC 2.1.1.45). Catalysed by thymidylate synthase: thyA (CLK_0176).
5,10-Methylenetetrahydrofolate <=> Tetrahydrofolate. 5,10-Methylenetetrahydrofolate + dUMP + NADPH + H+ <=> Tetrahydrofolate + dTMP + NADP+ (R06613, EC 2.1.1.148). Catalysed by thymidylate synthase (FAD): thyX (CLK_2946).
5,10-Methylenetetrahydrofolate => 5-Methyltetrahydrofolate. 5-Methyltetrahydrofolate + NAD+ <=> 5,10-Methylenetetrahydrofolate + NADH + H+ (R07168, EC 1.5.1.54). Catalysed by methylenetetrahydrofolate reductase (NADH): metF (CLK_1085).
5,10-Methenyltetrahydrofolate => Folinic acid. Folinic acid <=> 5,10-Methenyltetrahydrofolate + H2O (R02300, EC 2.1.2.10). Catalysed by glycine cleavage system T protein (aminomethyltransferase): gcvT.
Folinic acid => 5,10-Methenyltetrahydrofolate. ATP + Folinic acid + H+ <=> ADP + Orthophosphate + 5,10-Methenyltetrahydrofolate (R02301, EC 6.3.3.2). Catalysed by 5-formyltetrahydrofolate cyclo-ligase: CLK_1992.
5,10-Methenyltetrahydrofolate => Tetrahydrofolate. 5'-Phosphoribosylglycinamide + 5,10-Methenyltetrahydrofolate + H2O <=> 5'-Phosphoribosyl-N-formylglycinamide + Tetrahydrofolate (R04326, EC 2.1.2.2). Catalysed by phosphoribosylglycinamide formyltransferase 1: purN (CLK_2270).
10-Formyltetrahydrofolate <=> Tetrahydrofolate. 10-Formyltetrahydrofolate + 5'-Phosphoribosylglycinamide <=> Tetrahydrofolate + 5'-Phosphoribosyl-N-formylglycinamide (R04325, EC 2.1.2.2). Catalysed by phosphoribosylglycinamide formyltransferase 1: purN.
10-Formyltetrahydrofolate <=> Tetrahydrofolate. 10-Formyltetrahydrofolate + 1-(5'-Phosphoribosyl)-5-amino-4-imidazolecarboxamide <=> Tetrahydrofolate + 1-(5'-Phosphoribosyl)-5-formamido-4-imidazolecarboxamide (R04560, EC 2.1.2.3). Catalysed by phosphoribosylaminoimidazolecarboxamide formyltransferase / IMP cyclohydrolase: purH (CLK_2269).

Other genes on the map
gcvPA (CLK_0099): glycine cleavage system P protein, subunit 1 [K00282; EC 1.4.4.2]
gcvPB (CLK_0100): glycine cleavage system P protein, subunit 2 [K00283; EC 1.4.4.2]
lpdA (CLK_0101): dihydrolipoyl dehydrogenase [K00382; EC 1.8.1.4]
acoL (CLK_1098): TPP-dependent acetoin dehydrogenase complex, E3 component, dihydrolipoyl dehydrogenase [K00382; EC 1.8.1.4]
gcvH (CLK_0098): glycine cleavage system H protein [K02437]

Name of this pathway: One carbon pool by folate - Clostridium botulinum A3 Loch Maree
KEGG pathway cbl00670
Class: Metabolism > Metabolism of cofactors and vitamins

Modules complete in this genome
C1-unit interconversion, prokaryotes (M00140)
Glycine cleavage system (M00621)
